The Consensus Genome-Scale Metabolic Model of Yeast (hongzhonglu/digital_cell_course): Oxidative phosphorylation
Organism: Saccharomyces cerevisiae S288C
11 reactions and 54 genes.

1. ATP synthase, EC 3.6.3.14
   ADP [mitochondrion] + 3 H+ [cytoplasm] + phosphate [mitochondrion] -> ATP [mitochondrion] + 2 H+ [mitochondrion] + H2O [mitochondrion]
   Genes: ATP8 and ATP6 and OLI1 and ATP1 and ATP3 and ATP16 and ATP5 and ATP17 and ATP2 and ATP7 and ATP14 and ATP18 and ATP4 and ATP15 and TIM11 and ATP20 and ATP19
   Evidence: PMID 6223276, 10576729
   MetaNetX MNXR96136

2. inorganic diphosphatase, EC 3.6.1.1
   diphosphate + H2O -> H+ + 2 phosphate  (cytoplasm)
   Genes: IPP1
   Evidence: PMID 8224193
   KEGG R00004; MetaNetX MNXR100808

3. inorganic diphosphatase, EC 3.6.1.1
   diphosphate + H2O -> H+ + 2 phosphate  (mitochondrion)
   Genes: PPA2
   Evidence: PMID 1648084
   KEGG R00004; MetaNetX MNXR100808

4. NADH dehydrogenase, cytosolic/mitochondrial, EC 1.6.5.9
   H+ [cytoplasm] + NADH [cytoplasm] + ubiquinone-6 [mitochondrion] -> NAD [cytoplasm] + ubiquinol-6 [mitochondrion]
   Genes: NDE2 or NDE1
   Evidence: PMID 9733747
   MetaNetX MNXR101868

5. NADH:ubiquinone oxidoreductase, EC 1.6.5.9
   H+ + NADH + ubiquinone-6 -> NAD + ubiquinol-6  (mitochondrion)
   Genes: NDI1
   MetaNetX MNXR101869

6. polyphosphate phosphohydrolase, v, EC 3.6.1.10, 3.6.1.11
   H2O + polyphosphate <-> H+ + 2 phosphate  (vacuole)
   Genes: PPX1 or PPN1
   KEGG R03042; MetaNetX MNXR107906
   Note: Volatile esters and polyphosphate curation (PR #337)

7. polyphosphate phosphohydrolase, m, EC 3.6.1.10, 3.6.1.11
   H2O + polyphosphate <-> H+ + 2 phosphate  (mitochondrion)
   Genes: PPX1 or PPN1
   KEGG R03042
   Note: Volatile esters and polyphosphate curation (PR #337)

8. polyphosphate phosphohydrolase, n, EC 3.6.1.10, 3.6.1.11
   H2O + polyphosphate <-> H+ + 2 phosphate  (nucleus)
   Genes: PPX1 or PPN1
   KEGG R03042
   Note: Volatile esters and polyphosphate curation (PR #337)

9. ferrocytochrome-c:oxygen oxidoreductase, EC 1.9.3.1
   ferrocytochrome c [mitochondrion] + 1.266 H+ [mitochondrion] + 0.25 oxygen [mitochondrion] -> ferricytochrome c [mitochondrion] + 0.633 H+ [cytoplasm] + 0.5 H2O [mitochondrion]
   Genes: (COX1 and COX2 and COX3 and COX9 and CYC7 and COX4 and COX13 and COX6 and COX5B and COX12 and COX8 and COX7) or (COX1 and COX2 and COX3 and COX9 and CYC7 and COX4 and COX13 and COX6 and COX12 and COX8 and COX7 and COX5A) or (COX1 and COX2 and COX3 and COX9 and COX4 and COX13 and COX6 and COX5B and CYC1 and COX12 and COX8 and COX7) or (COX1 and COX2 and COX3 and COX9 and COX4 and COX13 and COX6 and CYC1 and COX12 and COX8 and COX7 and COX5A) or (COX1 and COX2 and COX3 and COX9 and COX23 and COX20 and COX18 and COX16 and COX11 and COX19)
   Evidence: PMID 21964735
   KEGG R00081; MetaNetX MNXR138955
   Note: MetaNetX ID curated (PR #220)

10. ubiquinol:ferricytochrome c reductase, EC 1.10.2.2
   2 ferricytochrome c [mitochondrion] + 1.266 H+ [mitochondrion] + ubiquinol-6 [mitochondrion] -> 2 ferrocytochrome c [mitochondrion] + 2.532 H+ [cytoplasm] + ubiquinone-6 [mitochondrion]
   Genes: (COB and COR1 and QCR7 and RIP1 and CYC7 and QCR6 and QCR9 and QCR10 and QCR8 and CYT1 and QCR2) or (COB and COR1 and QCR7 and RIP1 and QCR6 and QCR9 and QCR10 and QCR8 and CYC1 and CYT1 and QCR2)

11. thiosulfate:ferricytochrome-c oxidoreductase, EC 1.8.2.2
   2 ferricytochrome c [mitochondrion] + 2 thiosulfate [cytoplasm] <-> 2 ferrocytochrome c [mitochondrion] + tetrathionate [cytoplasm]
   KEGG R00029; MetaNetX MNXR138952
   Note: added after the Biolog update (PR #149); R00029;tetrathionate_S Source | MetaNetX ID curated (PR #220) | KEGG ID curated (PR #220) | model.S(2597,3743) curated (PR #222) | model.S(2598,3743) curated (PR #222)